A KEGG organism pathway
Organism: Clostridium botulinum A3 Loch Maree (Prokaryotes > Bacteria > Clostridia > Clostridium) (part 1 of 5)
The steps and any description are KEGG's general ones. This genome's genes are matched to them by orthology.

Reaction sequence 1
(1) Acetyl-[acyl-carrier protein] + Malonyl-[acyl-carrier protein] <=> Acetoacetyl-[acp]. Acetyl-[acyl-carrier protein] + Malonyl-[acyl-carrier protein] <=> Acetoacetyl-[acp] + CO2 + Acyl-carrier protein (R04355, EC 2.3.1.179). Catalysed by 3-oxoacyl-[acyl-carrier-protein] synthase II: fabF (CLK_3072).
(2) Acetoacetyl-[acp] <=> (3R)-3-Hydroxybutanoyl-[acyl-carrier protein]. (3R)-3-Hydroxybutanoyl-[acyl-carrier protein] + NADP+ <=> Acetoacetyl-[acp] + NADPH + H+ (R04533, EC 1.1.1.100). Catalysed by 3-oxoacyl-[acyl-carrier protein] reductase: fabG (CLK_3073), CLK_3713.
(3) (3R)-3-Hydroxybutanoyl-[acyl-carrier protein] <=> But-2-enoyl-[acyl-carrier protein]. (3R)-3-Hydroxybutanoyl-[acyl-carrier protein] <=> But-2-enoyl-[acyl-carrier protein] + H2O (R04428, EC 4.2.1.59). Catalysed by 3-hydroxyacyl-[acyl-carrier-protein] dehydratase: fabZ (CLK_3070).
(4) But-2-enoyl-[acyl-carrier protein] <=> Butyryl-[acp]. Butyryl-[acp] + NAD+ <=> But-2-enoyl-[acyl-carrier protein] + NADH + H+ (R04429, EC 1.3.1.9). Catalysed by enoyl-[acyl-carrier protein] reductase II: CLK_3075.
(5) Butyryl-[acp] + Malonyl-[acyl-carrier protein] <=> 3-Oxohexanoyl-[acp]. Butyryl-[acp] + Malonyl-[acyl-carrier protein] <=> 3-Oxohexanoyl-[acp] + CO2 + Acyl-carrier protein (R04952, EC 2.3.1.179). Catalysed by 3-oxoacyl-[acyl-carrier-protein] synthase II: fabF.
(6) 3-Oxohexanoyl-[acp] <=> (3R)-3-Hydroxyhexanoyl-[acyl-carrier protein]. (3R)-3-Hydroxyhexanoyl-[acyl-carrier protein] + NADP+ <=> 3-Oxohexanoyl-[acp] + NADPH + H+ (R04953, EC 1.1.1.100). Catalysed by 3-oxoacyl-[acyl-carrier protein] reductase: fabG, CLK_3713.
(7) (3R)-3-Hydroxyhexanoyl-[acyl-carrier protein] <=> trans-Hex-2-enoyl-[acp]. (3R)-3-Hydroxyhexanoyl-[acyl-carrier protein] <=> trans-Hex-2-enoyl-[acp] + H2O (R04954, EC 4.2.1.59). Catalysed by 3-hydroxyacyl-[acyl-carrier-protein] dehydratase: fabZ.
(8) trans-Hex-2-enoyl-[acp] <=> Hexanoyl-[acp]. Hexanoyl-[acp] + NAD+ <=> trans-Hex-2-enoyl-[acp] + NADH + H+ (R04955, EC 1.3.1.9). Catalysed by enoyl-[acyl-carrier protein] reductase II: CLK_3075.
(9) Hexanoyl-[acp] + Malonyl-[acyl-carrier protein] <=> 3-Oxooctanoyl-[acp]. Hexanoyl-[acp] + Malonyl-[acyl-carrier protein] <=> 3-Oxooctanoyl-[acp] + CO2 + Acyl-carrier protein (R04957, EC 2.3.1.179). Catalysed by 3-oxoacyl-[acyl-carrier-protein] synthase II: fabF.
(10) 3-Oxooctanoyl-[acp] <=> (3R)-3-Hydroxyoctanoyl-[acyl-carrier protein]. (3R)-3-Hydroxyoctanoyl-[acyl-carrier protein] + NADP+ <=> 3-Oxooctanoyl-[acp] + NADPH + H+ (R04536, EC 1.1.1.100). Catalysed by 3-oxoacyl-[acyl-carrier protein] reductase: fabG, CLK_3713.
(11) (3R)-3-Hydroxyoctanoyl-[acyl-carrier protein] <=> trans-Oct-2-enoyl-[acp]. (3R)-3-Hydroxyoctanoyl-[acyl-carrier protein] <=> trans-Oct-2-enoyl-[acp] + H2O (R04537, EC 4.2.1.59). Catalysed by 3-hydroxyacyl-[acyl-carrier-protein] dehydratase: fabZ.
(12) trans-Oct-2-enoyl-[acp] <=> Octanoyl-[acp]. Octanoyl-[acp] + NAD+ <=> trans-Oct-2-enoyl-[acp] + NADH + H+ (R04958, EC 1.3.1.9). Catalysed by enoyl-[acyl-carrier protein] reductase II: CLK_3075.
(13) Octanoyl-[acp] + Malonyl-[acyl-carrier protein] <=> 3-Oxodecanoyl-[acp]. Octanoyl-[acp] + Malonyl-[acyl-carrier protein] <=> 3-Oxodecanoyl-[acp] + CO2 + Acyl-carrier protein (R04960, EC 2.3.1.179). Catalysed by 3-oxoacyl-[acyl-carrier-protein] synthase II: fabF.
(14) 3-Oxodecanoyl-[acp] <=> (3R)-3-Hydroxydecanoyl-[acyl-carrier protein]. (3R)-3-Hydroxydecanoyl-[acyl-carrier protein] + NADP+ <=> 3-Oxodecanoyl-[acp] + NADPH (R04534, EC 1.1.1.100). Catalysed by 3-oxoacyl-[acyl-carrier protein] reductase: fabG, CLK_3713.
(15) (3R)-3-Hydroxydecanoyl-[acyl-carrier protein] <=> trans-Dec-2-enoyl-[acp]. (3R)-3-Hydroxydecanoyl-[acyl-carrier protein] <=> trans-Dec-2-enoyl-[acp] + H2O (R04535, EC 4.2.1.59). Catalysed by 3-hydroxyacyl-[acyl-carrier-protein] dehydratase: fabZ.
(16) trans-Dec-2-enoyl-[acp] <=> Decanoyl-[acp]. Decanoyl-[acp] + NAD+ <=> trans-Dec-2-enoyl-[acp] + NADH + H+ (R04961, EC 1.3.1.9). Catalysed by enoyl-[acyl-carrier protein] reductase II: CLK_3075.
(17) Decanoyl-[acp] + Malonyl-[acyl-carrier protein] <=> 3-Oxododecanoyl-[acp]. Decanoyl-[acp] + Malonyl-[acyl-carrier protein] <=> 3-Oxododecanoyl-[acp] + CO2 + Acyl-carrier protein (R04963, EC 2.3.1.179). Catalysed by 3-oxoacyl-[acyl-carrier-protein] synthase II: fabF.
(18) 3-Oxododecanoyl-[acp] <=> (3R)-3-Hydroxydodecanoyl-[acyl-carrier protein]. (3R)-3-Hydroxydodecanoyl-[acyl-carrier protein] + NADP+ <=> 3-Oxododecanoyl-[acp] + NADPH + H+ (R04964, EC 1.1.1.100). Catalysed by 3-oxoacyl-[acyl-carrier protein] reductase: fabG, CLK_3713.
(19) (3R)-3-Hydroxydodecanoyl-[acyl-carrier protein] <=> trans-Dodec-2-enoyl-[acp]. (3R)-3-Hydroxydodecanoyl-[acyl-carrier protein] <=> trans-Dodec-2-enoyl-[acp] + H2O (R04965, EC 4.2.1.59). Catalysed by 3-hydroxyacyl-[acyl-carrier-protein] dehydratase: fabZ.
(20) trans-Dodec-2-enoyl-[acp] <=> Dodecanoyl-[acyl-carrier protein]. Dodecanoyl-[acyl-carrier protein] + NAD+ <=> trans-Dodec-2-enoyl-[acp] + NADH + H+ (R04724, EC 1.3.1.9). Catalysed by enoyl-[acyl-carrier protein] reductase II: CLK_3075.
(21) Dodecanoyl-[acyl-carrier protein] + Malonyl-[acyl-carrier protein] <=> 3-Oxotetradecanoyl-[acp]. Dodecanoyl-[acyl-carrier protein] + Malonyl-[acyl-carrier protein] <=> 3-Oxotetradecanoyl-[acp] + CO2 + Acyl-carrier protein (R04726, EC 2.3.1.179). Catalysed by 3-oxoacyl-[acyl-carrier-protein] synthase II: fabF.
(22) 3-Oxotetradecanoyl-[acp] <=> (3R)-3-Hydroxytetradecanoyl-[acyl-carrier protein]. (3R)-3-Hydroxytetradecanoyl-[acyl-carrier protein] + NADP+ <=> 3-Oxotetradecanoyl-[acp] + NADPH + H+ (R04566, EC 1.1.1.100). Catalysed by 3-oxoacyl-[acyl-carrier protein] reductase: fabG, CLK_3713.
(23) (3R)-3-Hydroxytetradecanoyl-[acyl-carrier protein] <=> trans-Tetradec-2-enoyl-[acp]. (3R)-3-Hydroxytetradecanoyl-[acyl-carrier protein] <=> trans-Tetradec-2-enoyl-[acp] + H2O (R04568, EC 4.2.1.59). Catalysed by 3-hydroxyacyl-[acyl-carrier-protein] dehydratase: fabZ.
(24) trans-Tetradec-2-enoyl-[acp] <=> Tetradecanoyl-[acp]. Tetradecanoyl-[acp] + NAD+ <=> trans-Tetradec-2-enoyl-[acp] + NADH + H+ (R04966, EC 1.3.1.9). Catalysed by enoyl-[acyl-carrier protein] reductase II: CLK_3075.
(25) Tetradecanoyl-[acp] + Malonyl-[acyl-carrier protein] <=> 3-Oxohexadecanoyl-[acp]. Tetradecanoyl-[acp] + Malonyl-[acyl-carrier protein] <=> 3-Oxohexadecanoyl-[acp] + CO2 + Acyl-carrier protein (R04968, EC 2.3.1.179). Catalysed by 3-oxoacyl-[acyl-carrier-protein] synthase II: fabF.
(26) 3-Oxohexadecanoyl-[acp] <=> (3R)-3-Hydroxypalmitoyl-[acyl-carrier protein]. (3R)-3-Hydroxypalmitoyl-[acyl-carrier protein] + NADP+ <=> 3-Oxohexadecanoyl-[acp] + NADPH + H+ (R04543, EC 1.1.1.100). Catalysed by 3-oxoacyl-[acyl-carrier protein] reductase: fabG, CLK_3713.
(27) (3R)-3-Hydroxypalmitoyl-[acyl-carrier protein] <=> trans-Hexadec-2-enoyl-[acp]. (3R)-3-Hydroxypalmitoyl-[acyl-carrier protein] <=> trans-Hexadec-2-enoyl-[acp] + H2O (R04544, EC 4.2.1.59). Catalysed by 3-hydroxyacyl-[acyl-carrier-protein] dehydratase: fabZ.
(28) trans-Hexadec-2-enoyl-[acp] <=> Hexadecanoyl-[acp]. Hexadecanoyl-[acp] + NAD+ <=> trans-Hexadec-2-enoyl-[acp] + NADH + H+ (R04969, EC 1.3.1.9). Catalysed by enoyl-[acyl-carrier protein] reductase II: CLK_3075.

Reaction sequence 2
(1) Uroporphyrinogen III <=> Precorrin 2. 2 S-Adenosyl-L-methionine + Uroporphyrinogen III <=> 2 S-Adenosyl-L-homocysteine + Precorrin 2 (R03194, EC 2.1.1.107). Catalysed by uroporphyrinogen III methyltransferase / synthase: cobA_hemD (CLK_0359).
(2) Precorrin 2 <=> Sirohydrochlorin. Precorrin 2 + NAD+ <=> Sirohydrochlorin + NADH + H+ (R03947, EC 1.3.1.76). Catalysed by precorrin-2 dehydrogenase: CLK_0357.
(3) Sirohydrochlorin <=> Cobalt-sirohydrochlorin. Sirohydrochlorin + Cobalt ion <=> Cobalt-sirohydrochlorin + 2 H+ (R05807, EC 4.99.1.3). Catalysed by sirohydrochlorin cobaltochelatase: cbiK (CLK_0390).
(4) Cobalt-sirohydrochlorin <=> Cobalt-factor III. Cobalt-sirohydrochlorin + S-Adenosyl-L-methionine <=> Cobalt-factor III + S-Adenosyl-L-homocysteine (R05808, EC 2.1.1.151). Catalysed by precorrin-2/cobalt-factor-2 C20-methyltransferase: cobI (CLK_0384).
(5) Cobalt-factor III <=> Cobalt-precorrin 4. S-Adenosyl-L-methionine + Cobalt-factor III + Reduced acceptor <=> S-Adenosyl-L-homocysteine + Cobalt-precorrin 4 + Acceptor (R11580, EC 2.1.1.272). Catalysed by precorrin-3B C17-methyltransferase / cobalt-factor III methyltransferase: cobJ (CLK_0387).
(6) Cobalt-precorrin 4 <=> Cobalt-precorrin 5A. Cobalt-precorrin 4 + S-Adenosyl-L-methionine <=> Cobalt-precorrin 5A + S-Adenosyl-L-homocysteine (R05810, EC 2.1.1.271). Catalysed by precorrin-4/cobalt-precorrin-4 C11-methyltransferase: cobM (CLK_0385).
(7) Cobalt-precorrin 5A <=> Cobalt-precorrin 5B. Cobalt-precorrin 5A + H2O <=> Cobalt-precorrin 5B + Acetaldehyde (R07772, EC 3.7.1.12). Catalysed by cobalt-precorrin 5A hydrolase: CLK_0386.
(8) Cobalt-precorrin 5B <=> Cobalt-precorrin 6. Cobalt-precorrin 5B + S-Adenosyl-L-methionine <=> Cobalt-precorrin 6 + S-Adenosyl-L-homocysteine (R07773, EC 2.1.1.195). Catalysed by cobalt-precorrin-5B (C1)-methyltransferase: cbiD (CLK_0373).
(9) Cobalt-precorrin 6 <=> Cobalt-dihydro-precorrin 6. Cobalt-precorrin 6 + NADH + H+ <=> Cobalt-dihydro-precorrin 6 + NAD+ (R05812, EC 1.3.1.106). Catalysed by precorrin-6A/cobalt-precorrin-6A reductase: cobK (CLK_0388).
(10) Cobalt-dihydro-precorrin 6 <=> Cobalt-precorrin 7. Cobalt-dihydro-precorrin 6 + S-Adenosyl-L-methionine <=> Cobalt-precorrin 7 + S-Adenosyl-L-homocysteine + CO2 (R07774, EC 2.1.1.196). Catalysed by cobalt-precorrin-6B (C15)-methyltransferase: cbiT (CLK_0376).
(11) Cobalt-precorrin 7 <=> Cobalt-precorrin 8. Cobalt-precorrin 7 + S-Adenosyl-L-methionine <=> Cobalt-precorrin 8 + S-Adenosyl-L-homocysteine (R07775, EC 2.1.1.289). Catalysed by cobalt-precorrin-7 (C5)-methyltransferase: cbiE (CLK_0374).
(12) Cobalt-precorrin 8 <=> Cobyrinate (R05814, EC 5.4.99.60). Catalysed by precorrin-8X/cobalt-precorrin-8 methylmutase: cobH (CLK_0363).
(13) Cobyrinate <=> Cob(II)yrinate a,c diamide. Cobyrinate + 2 L-Glutamine + 2 ATP + 2 H2O <=> Cob(II)yrinate a,c diamide + 2 L-Glutamate + 2 ADP + 2 Orthophosphate (R05815, EC 6.3.5.11). Catalysed by cobyrinic acid a,c-diamide synthase: cobB (CLK_0361).

Reaction sequence 3
(1) alpha-D-Glucose <=> alpha-D-Glucose 6-phosphate. ATP + alpha-D-Glucose <=> ADP + alpha-D-Glucose 6-phosphate (R01786, EC 2.7.1.2). Catalysed by glucokinase: CLK_1066.
(2) alpha-D-Glucose 6-phosphate <=> D-Fructose 6-phosphate (R13199, EC 5.3.1.9). Catalysed by glucose-6-phosphate isomerase: pgi (CLK_2695).
(3) D-Fructose 6-phosphate <=> D-Fructose 1,6-bisphosphate. ATP + D-Fructose 6-phosphate <=> ADP + D-Fructose 1,6-bisphosphate (R00756, EC 2.7.1.11). Catalysed by 6-phosphofructokinase 1: pfkA (CLK_2805); 6-phosphofructokinase 2: pfkB (CLK_1445).
(4) D-Fructose 1,6-bisphosphate <=> Glycerone phosphate + D-Glyceraldehyde 3-phosphate (R01068, EC 4.1.2.13). Catalysed by fructose-bisphosphate aldolase, class II: fba (CLK_3372).
(5) Glycerone phosphate <=> D-Glyceraldehyde 3-phosphate. D-Glyceraldehyde 3-phosphate <=> Glycerone phosphate (R01015, EC 5.3.1.1). Catalysed by triosephosphate isomerase (TIM): tpiA (CLK_3410).
(6) D-Glyceraldehyde 3-phosphate <=> 3-Phospho-D-glyceroyl phosphate. D-Glyceraldehyde 3-phosphate + Orthophosphate + NAD+ <=> 3-Phospho-D-glyceroyl phosphate + NADH + H+ (R01061, EC 1.2.1.12, 1.2.1.59). Catalysed by glyceraldehyde 3-phosphate dehydrogenase (phosphorylating): gap (CLK_3408); glyceraldehyde-3-phosphate dehydrogenase (NAD(P)+) (phosphorylating): gap (CLK_0538). Alternatively: D-Glyceraldehyde 3-phosphate + Orthophosphate + NADP+ <=> 3-Phospho-D-glyceroyl phosphate + NADPH + H+ (R01063, EC 1.2.1.59). Catalysed by glyceraldehyde-3-phosphate dehydrogenase (NAD(P)+) (phosphorylating): gap.
(7) 3-Phospho-D-glyceroyl phosphate <=> 3-Phospho-D-glycerate. ATP + 3-Phospho-D-glycerate <=> ADP + 3-Phospho-D-glyceroyl phosphate (R01512, EC 2.7.2.3). Catalysed by phosphoglycerate kinase: pgk (CLK_3409).
(8) 3-Phospho-D-glycerate <=> 2-Phospho-D-glycerate. 2-Phospho-D-glycerate <=> 3-Phospho-D-glycerate (R01518, EC 5.4.2.12). Catalysed by 2,3-bisphosphoglycerate-independent phosphoglycerate mutase: gpmI (CLK_3411).
(9) 2-Phospho-D-glycerate <=> Phosphoenolpyruvate. 2-Phospho-D-glycerate <=> Phosphoenolpyruvate + H2O (R00658, EC 4.2.1.11). Catalysed by enolase 1/2/3: eno (CLK_3412).
(10) Phosphoenolpyruvate <=> Pyruvate. ATP + Pyruvate <=> ADP + Phosphoenolpyruvate (R00200, EC 2.7.1.40). Catalysed by pyruvate kinase: pykA (CLK_2804).

Reaction sequence 4
(1) D-Glyceraldehyde 3-phosphate + Pyruvate <=> 1-Deoxy-D-xylulose 5-phosphate. Pyruvate + D-Glyceraldehyde 3-phosphate <=> 1-Deoxy-D-xylulose 5-phosphate + CO2 (R05636, EC 2.2.1.7). Catalysed by 1-deoxy-D-xylulose-5-phosphate synthase: dxs (CLK_1271).
(2) 1-Deoxy-D-xylulose 5-phosphate <=> 2-C-Methyl-D-erythritol 4-phosphate. 2-C-Methyl-D-erythritol 4-phosphate + NADP+ <=> 1-Deoxy-D-xylulose 5-phosphate + NADPH + H+ (R05688, EC 1.1.1.267). Catalysed by 1-deoxy-D-xylulose-5-phosphate reductoisomerase: dxr (CLK_1802).
(3) 2-C-Methyl-D-erythritol 4-phosphate <=> 4-(Cytidine 5'-diphospho)-2-C-methyl-D-erythritol. 2-C-Methyl-D-erythritol 4-phosphate + CTP <=> 4-(Cytidine 5'-diphospho)-2-C-methyl-D-erythritol + Diphosphate (R05633, EC 2.7.7.60). Catalysed by 2-C-methyl-D-erythritol 4-phosphate cytidylyltransferase: ispD (CLK_2951).
(4) 4-(Cytidine 5'-diphospho)-2-C-methyl-D-erythritol <=> 2-Phospho-4-(cytidine 5'-diphospho)-2-C-methyl-D-erythritol. 4-(Cytidine 5'-diphospho)-2-C-methyl-D-erythritol + ATP <=> 2-Phospho-4-(cytidine 5'-diphospho)-2-C-methyl-D-erythritol + ADP (R05634, EC 2.7.1.148). Catalysed by 4-diphosphocytidyl-2-C-methyl-D-erythritol kinase: ispE (CLK_3296).
(5) 2-Phospho-4-(cytidine 5'-diphospho)-2-C-methyl-D-erythritol <=> 2-C-Methyl-D-erythritol 2,4-cyclodiphosphate. 2-Phospho-4-(cytidine 5'-diphospho)-2-C-methyl-D-erythritol <=> 2-C-Methyl-D-erythritol 2,4-cyclodiphosphate + CMP (R05637, EC 4.6.1.12). Catalysed by 2-C-methyl-D-erythritol 2,4-cyclodiphosphate synthase: ispF (CLK_3243).
(6) 2-C-Methyl-D-erythritol 2,4-cyclodiphosphate <=> 1-Hydroxy-2-methyl-2-butenyl 4-diphosphate. 2-C-Methyl-D-erythritol 2,4-cyclodiphosphate + 2 Reduced ferredoxin <=> 1-Hydroxy-2-methyl-2-butenyl 4-diphosphate + H2O + 2 Oxidized ferredoxin (R08689, EC 1.17.7.1). Catalysed by (E)-4-hydroxy-3-methylbut-2-enyl-diphosphate synthase: ispG (CLK_1800). Alternatively: 1-Hydroxy-2-methyl-2-butenyl 4-diphosphate + H2O + Oxidized flavodoxin <=> 2-C-Methyl-D-erythritol 2,4-cyclodiphosphate + Reduced flavodoxin (R10859, EC 1.17.7.3). Catalysed by (E)-4-hydroxy-3-methylbut-2-enyl-diphosphate synthase: ispG.
(7) 1-Hydroxy-2-methyl-2-butenyl 4-diphosphate <=> Isopentenyl diphosphate. 1-Hydroxy-2-methyl-2-butenyl 4-diphosphate + 2 Reduced ferredoxin + 2 H+ <=> Isopentenyl diphosphate + 2 Oxidized ferredoxin + H2O (R05884, EC 1.17.7.4). Catalysed by 4-hydroxy-3-methylbut-2-en-1-yl diphosphate reductase: CLK_1188.
(8) Isopentenyl diphosphate <=> Dimethylallyl diphosphate (R01123, EC 5.3.3.2). Catalysed by isopentenyl-diphosphate Delta-isomerase: CLK_0204.

Reaction sequence 5
(1) D-Fructose 6-phosphate <=> D-Glucosamine 6-phosphate. L-Glutamine + D-Fructose 6-phosphate <=> L-Glutamate + D-Glucosamine 6-phosphate (R00768, EC 2.6.1.16). Catalysed by glutamine---fructose-6-phosphate transaminase (isomerizing): glmS (CLK_2853).
(2) D-Glucosamine 6-phosphate <=> alpha-D-Glucosamine 1-phosphate. alpha-D-Glucosamine 1-phosphate <=> D-Glucosamine 6-phosphate (R02060, EC 5.4.2.10). Catalysed by phosphoglucosamine mutase: glmM (CLK_2863).
(3) alpha-D-Glucosamine 1-phosphate <=> N-Acetyl-alpha-D-glucosamine 1-phosphate. Acetyl-CoA + alpha-D-Glucosamine 1-phosphate <=> CoA + N-Acetyl-alpha-D-glucosamine 1-phosphate (R05332, EC 2.3.1.157). Catalysed by bifunctional UDP-N-acetylglucosamine pyrophosphorylase / glucosamine-1-phosphate N-acetyltransferase: glmU (CLK_3014).
(4) N-Acetyl-alpha-D-glucosamine 1-phosphate <=> UDP-N-acetyl-alpha-D-glucosamine. UTP + N-Acetyl-alpha-D-glucosamine 1-phosphate <=> Diphosphate + UDP-N-acetyl-alpha-D-glucosamine (R00416, EC 2.7.7.23). Catalysed by bifunctional UDP-N-acetylglucosamine pyrophosphorylase / glucosamine-1-phosphate N-acetyltransferase: glmU.
(5) UDP-N-acetyl-alpha-D-glucosamine <=> UDP-N-acetyl-3-(1-carboxyvinyl)-D-glucosamine. Phosphoenolpyruvate + UDP-N-acetyl-alpha-D-glucosamine <=> UDP-N-acetyl-3-(1-carboxyvinyl)-D-glucosamine + Orthophosphate (R00660, EC 2.5.1.7). Catalysed by UDP-N-acetylglucosamine 1-carboxyvinyltransferase: murA (CLK_3035), murA (CLK_3334).
(6) UDP-N-acetyl-3-(1-carboxyvinyl)-D-glucosamine <=> UDP-N-acetylmuramate. UDP-N-acetylmuramate + NAD+ <=> UDP-N-acetyl-3-(1-carboxyvinyl)-D-glucosamine + NADH + H+ (R03191, EC 1.3.1.98). Catalysed by UDP-N-acetylmuramate dehydrogenase: murB (CLK_2810). Alternatively: UDP-N-acetylmuramate + NADP+ <=> UDP-N-acetyl-3-(1-carboxyvinyl)-D-glucosamine + NADPH + H+ (R03192, EC 1.3.1.98). Catalysed by UDP-N-acetylmuramate dehydrogenase: murB.

Reaction sequence 6
(1) L-Glutamine <=> Carbamoyl phosphate. 2 ATP + L-Glutamine + HCO3- + H2O <=> 2 ADP + Orthophosphate + L-Glutamate + Carbamoyl phosphate (R00575, EC 6.3.5.5). Catalysed by carbamoyl-phosphate synthase large subunit: carB (CLK_1227), CLK_2108; carbamoyl-phosphate synthase small subunit: carA (CLK_1228).
(2) Carbamoyl phosphate <=> N-Carbamoyl-L-aspartate. Carbamoyl phosphate + L-Aspartate <=> Orthophosphate + N-Carbamoyl-L-aspartate (R01397, EC 2.1.3.2). Catalysed by aspartate carbamoyltransferase catalytic subunit: pyrB (CLK_2639); aspartate carbamoyltransferase regulatory subunit: pyrI (CLK_2638).
(3) N-Carbamoyl-L-aspartate <=> (S)-Dihydroorotate. (S)-Dihydroorotate + H2O <=> N-Carbamoyl-L-aspartate (R01993, EC 3.5.2.3). Catalysed by dihydroorotase: pyrC (CLK_2637).
(4) (S)-Dihydroorotate <=> Orotate. (S)-Dihydroorotate + NAD+ <=> Orotate + H+ + NADH (R01869, EC 1.3.1.14). Catalysed by dihydroorotate dehydrogenase electron transfer subunit: pyrK (CLK_2635); dihydroorotate dehydrogenase (NAD+) catalytic subunit: pyrD (CLK_2634).
(5) Orotate + 5-Phospho-alpha-D-ribose 1-diphosphate <=> Orotidine 5'-phosphate. Orotidine 5'-phosphate + Diphosphate <=> Orotate + 5-Phospho-alpha-D-ribose 1-diphosphate (R01870, EC 2.4.2.10). Catalysed by orotate phosphoribosyltransferase: pyrE (CLK_2633).
(6) Orotidine 5'-phosphate <=> UMP. Orotidine 5'-phosphate <=> UMP + CO2 (R00965, EC 4.1.1.23). Catalysed by orotidine-5'-phosphate decarboxylase: pyrF (CLK_2636).

Reaction sequence 7
(1) L-Aspartate <=> 4-Phospho-L-aspartate. ATP + L-Aspartate <=> ADP + 4-Phospho-L-aspartate (R00480, EC 2.7.2.4). Catalysed by aspartate kinase: CLK_1104, dapG (CLK_1785), lysC (CLK_2754).
(2) 4-Phospho-L-aspartate <=> L-Aspartate 4-semialdehyde. L-Aspartate 4-semialdehyde + Orthophosphate + NADP+ <=> 4-Phospho-L-aspartate + NADPH + H+ (R02291, EC 1.2.1.11). Catalysed by aspartate-semialdehyde dehydrogenase: asd (CLK_2548).
(3) L-Aspartate 4-semialdehyde <=> L-Homoserine. L-Homoserine + NAD+ <=> L-Aspartate 4-semialdehyde + NADH + H+ (R01773, EC 1.1.1.3). Catalysed by homoserine dehydrogenase: hom (CLK_1105), CLK_1265. Alternatively: L-Homoserine + NADP+ <=> L-Aspartate 4-semialdehyde + NADPH + H+ (R01775, EC 1.1.1.3). Catalysed by homoserine dehydrogenase: hom, CLK_1265.
(4) L-Homoserine <=> O-Phospho-L-homoserine. ATP + L-Homoserine <=> ADP + O-Phospho-L-homoserine (R01771, EC 2.7.1.39). Catalysed by homoserine kinase: thrB (CLK_1103).
(5) O-Phospho-L-homoserine <=> L-Threonine. O-Phospho-L-homoserine + H2O <=> L-Threonine + Orthophosphate (R01466, EC 4.2.3.1). Catalysed by threonine synthase: CLK_0421, thrC (CLK_1102).

Reaction sequence 8 (genes listed for only part of it)
(1) AMP <=> IMP. Reaction R00181. No gene is listed for this step.
(2) IMP <=> Inosine. IMP + H2O <=> Inosine + Orthophosphate (R01126, EC 3.1.3.5). Catalysed by 5'/3'-nucleotidase: surE (CLK_3415).
(3) From the substrate of step 1: AMP <=> Adenosine. AMP + H2O <=> Adenosine + Orthophosphate (R00183, EC 3.1.3.5). Catalysed by 5'/3'-nucleotidase: surE.
(4) Adenosine <=> Inosine. Adenosine + H2O <=> Inosine + Ammonia (R01560, EC 3.5.4.4). Catalysed by adenosine deaminase: add (CLK_0436); purine-nucleoside/S-methyl-5'-thioadenosine phosphorylase / adenosine deaminase: CLK_1912.
(5) Inosine <=> Hypoxanthine. Inosine + Orthophosphate <=> Hypoxanthine + alpha-D-Ribose 1-phosphate (R01863, EC 2.4.2.1). Catalysed by purine-nucleoside phosphorylase: punA (CLK_1250); purine-nucleoside/S-methyl-5'-thioadenosine phosphorylase / adenosine deaminase: CLK_1912; purine/pyrimidine-nucleoside phosphorylase: CLK_2579.
(6) Hypoxanthine <=> Xanthine. Hypoxanthine + NAD+ + H2O <=> Xanthine + NADH + H+ (R01768, EC 1.17.1.4). Catalysed by xanthine dehydrogenase molybdenum-binding subunit: CLK_0727; xanthine dehydrogenase FAD-binding subunit: CLK_0728; xanthine dehydrogenase iron-sulfur-binding subunit: CLK_0729.
(7) Xanthine <=> Urate. Xanthine + NAD+ + H2O <=> Urate + NADH + H+ (R02103, EC 1.17.1.4). Catalysed by xanthine dehydrogenase molybdenum-binding subunit: CLK_0727; xanthine dehydrogenase FAD-binding subunit: CLK_0728; xanthine dehydrogenase iron-sulfur-binding subunit: CLK_0729.

Reaction sequence 9
(1) Oxaloacetate + Acetyl-CoA <=> Citrate. Citrate + CoA <=> Acetyl-CoA + H2O + Oxaloacetate (R00351, EC 2.3.3.3). Catalysed by citrate (Re)-synthase: CLK_3619.
(2) Citrate <=> Isocitrate. Citrate <=> cis-Aconitate + H2O (R01325, EC 4.2.1.3). Catalysed by aconitate hydratase A / 2-methylisocitrate dehydratase: CLK_3620. Then: Isocitrate <=> cis-Aconitate + H2O (R01900, EC 4.2.1.3). Catalysed by aconitate hydratase A / 2-methylisocitrate dehydratase: CLK_3620. Alternatively: Citrate <=> Isocitrate (R01324, EC 4.2.1.3). Catalysed by aconitate hydratase A / 2-methylisocitrate dehydratase: CLK_3620.
(3) Isocitrate <=> 2-Oxoglutarate. Isocitrate + NAD+ <=> 2-Oxoglutarate + CO2 + NADH + H+ (R00709, EC 1.1.1.41). Catalysed by isocitrate dehydrogenase (NAD+): CLK_3621.

Reaction sequence 10
(1) L-Aspartate <=> Iminoaspartate. L-Aspartate + Oxygen <=> Iminoaspartate + Hydrogen peroxide (R00481, EC 1.4.3.16). Catalysed by L-aspartate oxidase: CLK_0929.
(2) Iminoaspartate <=> Quinolinate. Quinolinate + 2 H2O + Orthophosphate <=> Iminoaspartate + Glycerone phosphate (R04292, EC 2.5.1.72). Catalysed by quinolinate synthase: nadA (CLK_0930).
(3) Quinolinate <=> Nicotinate D-ribonucleotide. Nicotinate D-ribonucleotide + Diphosphate + CO2 <=> Quinolinate + 5-Phospho-alpha-D-ribose 1-diphosphate (R03348, EC 2.4.2.19). Catalysed by nicotinate-nucleotide pyrophosphorylase (carboxylating): nadC (CLK_0928).
(4) Nicotinate D-ribonucleotide <=> Deamino-NAD+. ATP + Nicotinate D-ribonucleotide <=> Diphosphate + Deamino-NAD+ (R03005, EC 2.7.7.18). Catalysed by nicotinate-nucleotide adenylyltransferase: nadD (CLK_2368).
(5) Deamino-NAD+ <=> NAD+. ATP + Deamino-NAD+ + L-Glutamine + H2O <=> AMP + Diphosphate + NAD+ + L-Glutamate (R00257, EC 6.3.5.1). Catalysed by NAD+ synthase (glutamine-hydrolysing): nadE (CLK_3747).

Reaction sequence 11
(1) L-Valine <=> 3-Methyl-2-oxobutanoic acid. L-Valine + 2-Oxoglutarate <=> 3-Methyl-2-oxobutanoic acid + L-Glutamate (R01214, EC 2.6.1.42). Catalysed by branched-chain amino acid aminotransferase: CLK_2141.
(2) 3-Methyl-2-oxobutanoic acid <=> 2-Dehydropantoate. 5,10-Methylenetetrahydrofolate + 3-Methyl-2-oxobutanoic acid + H2O <=> Tetrahydrofolate + 2-Dehydropantoate (R01226, EC 2.1.2.11). Catalysed by 3-methyl-2-oxobutanoate hydroxymethyltransferase: panB (CLK_3627).
(3) 2-Dehydropantoate <=> (R)-Pantoate. (R)-Pantoate + NADP+ <=> 2-Dehydropantoate + NADPH + H+ (R02472, EC 1.1.1.169). Catalysed by 2-dehydropantoate 2-reductase: panE (CLK_0605).
(4) New starting compound: L-Aspartate <=> beta-Alanine. L-Aspartate <=> beta-Alanine + CO2 (R00489, EC 4.1.1.11, 4.1.1.15). Catalysed by aspartate 1-decarboxylase: panD (CLK_3625); glutamate decarboxylase: CLK_1372.
(5) (R)-Pantoate + beta-Alanine <=> Pantothenate. ATP + (R)-Pantoate + beta-Alanine <=> AMP + Diphosphate + Pantothenate (R02473, EC 6.3.2.1). Catalysed by pantoate--beta-alanine ligase: panC (CLK_3626).

Reaction sequence 12
(1) D-Fructose 6-phosphate + D-Glyceraldehyde 3-phosphate <=> D-Erythrose 4-phosphate + D-Xylulose 5-phosphate (R01067, EC 2.2.1.1). Catalysed by transketolase: CLK_2826, CLK_2827.
(2) D-Erythrose 4-phosphate + D-Fructose 6-phosphate <=> Sedoheptulose 7-phosphate + D-Glyceraldehyde 3-phosphate. Sedoheptulose 7-phosphate + D-Glyceraldehyde 3-phosphate <=> D-Erythrose 4-phosphate + D-Fructose 6-phosphate (R08575, EC 2.2.1.2). Catalysed by transaldolase: CLK_0735, CLK_1611.
(3) Sedoheptulose 7-phosphate + D-Glyceraldehyde 3-phosphate <=> D-Ribose 5-phosphate + D-Xylulose 5-phosphate (R01641, EC 2.2.1.1). Catalysed by transketolase: CLK_2826, CLK_2827.
(4) D-Xylulose 5-phosphate <=> D-Ribulose 5-phosphate. D-Ribulose 5-phosphate <=> D-Xylulose 5-phosphate (R01529, EC 5.1.3.1). Catalysed by ribulose-phosphate 3-epimerase: rpe (CLK_1884).
(5) D-Ribulose 5-phosphate <=> D-Ribose 5-phosphate. D-Ribose 5-phosphate <=> D-Ribulose 5-phosphate (R01056, EC 5.3.1.6). Catalysed by ribose 5-phosphate isomerase B: rpiB (CLK_3319).

Reaction sequence 13
(1) Pantothenate <=> D-4'-Phosphopantothenate. ATP + Pantothenate <=> ADP + D-4'-Phosphopantothenate (R03018, EC 2.7.1.33). Catalysed by type III pantothenate kinase: coaX (CLK_2987).
(2) D-4'-Phosphopantothenate <=> (R)-4'-Phosphopantothenoyl-L-cysteine. CTP + D-4'-Phosphopantothenate + L-Cysteine <=> CMP + Diphosphate + (R)-4'-Phosphopantothenoyl-L-cysteine (R04231, EC 6.3.2.5). Catalysed by phosphopantothenoylcysteine decarboxylase / phosphopantothenate---cysteine ligase: coaBC (CLK_1894).
(3) (R)-4'-Phosphopantothenoyl-L-cysteine <=> Pantetheine 4'-phosphate. (R)-4'-Phosphopantothenoyl-L-cysteine <=> Pantetheine 4'-phosphate + CO2 (R03269, EC 4.1.1.36). Catalysed by phosphopantothenoylcysteine decarboxylase / phosphopantothenate---cysteine ligase: coaBC.
(4) Pantetheine 4'-phosphate <=> Dephospho-CoA. ATP + Pantetheine 4'-phosphate <=> Diphosphate + Dephospho-CoA (R03035, EC 2.7.7.3). Catalysed by pantetheine-phosphate adenylyltransferase: coaD (CLK_1875).
(5) Dephospho-CoA <=> CoA. ATP + Dephospho-CoA <=> ADP + CoA (R00130, EC 2.7.1.24). Catalysed by dephospho-CoA kinase: coaE (CLK_2396).

Reaction sequence 14
(1) Tetrahydrofolate <=> 5,10-Methylenetetrahydrofolate. 5,10-Methylenetetrahydrofolate + Glycine + H2O <=> Tetrahydrofolate + L-Serine (R00945, EC 2.1.2.1). Catalysed by glycine hydroxymethyltransferase: glyA (CLK_1980).
(2) 5,10-Methylenetetrahydrofolate <=> 5,10-Methenyltetrahydrofolate. 5,10-Methylenetetrahydrofolate + NADP+ <=> 5,10-Methenyltetrahydrofolate + NADPH (R01220, EC 1.5.1.5). Catalysed by methylenetetrahydrofolate dehydrogenase (NADP+) / methenyltetrahydrofolate cyclohydrolase: folD (CLK_0607).
(3) 5,10-Methenyltetrahydrofolate <=> 10-Formyltetrahydrofolate. 5,10-Methenyltetrahydrofolate + H2O <=> 10-Formyltetrahydrofolate + H+ (R01655, EC 3.5.4.9). Catalysed by methylenetetrahydrofolate dehydrogenase (NADP+) / methenyltetrahydrofolate cyclohydrolase: folD; methenyltetrahydrofolate cyclohydrolase: CLK_0606.
(4) 10-Formyltetrahydrofolate <=> Tetrahydrofolate. Tetrahydrofolate + Formate + ATP <=> ADP + Orthophosphate + 10-Formyltetrahydrofolate (R00943, EC 6.3.4.3). Catalysed by formate--tetrahydrofolate ligase: fhs (CLK_2988).

Reaction sequence 15
(1) Glycine + Lipoylprotein <=> [Protein]-S8-aminomethyldihydrolipoyllysine + CO2 (R03425, EC 1.4.4.2). Catalysed by glycine cleavage system P protein (glycine dehydrogenase) subunit 1: gcvPA (CLK_0099); glycine cleavage system P protein (glycine dehydrogenase) subunit 2: gcvPB (CLK_0100).
(2) [Protein]-S8-aminomethyldihydrolipoyllysine + Tetrahydrofolate <=> Dihydrolipoylprotein + 5,10-Methylenetetrahydrofolate + Ammonia (R04125, EC 2.1.2.10). Catalysed by glycine cleavage system T protein (aminomethyltransferase): gcvT (CLK_0097).
(3) Dihydrolipoylprotein <=> Lipoylprotein. Dihydrolipoylprotein + NAD+ <=> Lipoylprotein + NADH + H+ (R03815, EC 1.8.1.4). Catalysed by dihydrolipoyl dehydrogenase: lpdA (CLK_0101), acoL (CLK_1098).
(4) From the substrate of step 2: Glycine + Tetrahydrofolate <=> Ammonia + 5,10-Methylenetetrahydrofolate. Glycine + Tetrahydrofolate + NAD+ <=> 5,10-Methylenetetrahydrofolate + Ammonia + CO2 + NADH + H+ (R01221, EC 1.4.1.27). Catalysed by glycine cleavage system P protein (glycine dehydrogenase) subunit 1: gcvPA; glycine cleavage system P protein (glycine dehydrogenase) subunit 2: gcvPB; dihydrolipoyl dehydrogenase: lpdA, acoL; glycine cleavage system T protein (aminomethyltransferase): gcvT; glycine cleavage system H protein: gcvH (CLK_0098).

Reaction sequence 16 (genes listed for only part of it)
(1) Acetyl-CoA <=> Malonyl-CoA. ATP + Acetyl-CoA + HCO3- <=> ADP + Orthophosphate + Malonyl-CoA (R00742, EC 6.4.1.2). Catalysed by acetyl-CoA carboxylase, biotin carboxylase subunit: accC (CLK_3069); acetyl-CoA carboxylase carboxyl transferase subunit alpha: accA (CLK_3067); acetyl-CoA carboxylase carboxyl transferase subunit beta: accD (CLK_3068); acetyl-CoA carboxylase biotin carboxyl carrier protein: accB (CLK_3071).
(2) Malonyl-CoA <=> Malonyl-[acyl-carrier protein]. Malonyl-CoA + Acyl-carrier protein <=> CoA + Malonyl-[acyl-carrier protein] (R01626, EC 2.3.1.39). Catalysed by [acyl-carrier-protein] S-malonyltransferase: fabD (CLK_3074).
(3) From the substrate of step 1: Acetyl-CoA <=> Acetyl-[acyl-carrier protein]. Reaction R01624. No gene is listed for this step.
(4) Acetyl-[acyl-carrier protein] + Malonyl-[acyl-carrier protein] <=> Acetoacetyl-[acp]. Reaction R04355 (fabF), as in step 1 of reaction sequence 1.
  Alternative to steps 3-4: Acetyl-CoA + Malonyl-[acyl-carrier protein] <=> Acetoacetyl-[acp]. Acetyl-CoA + Malonyl-[acyl-carrier protein] <=> Acetoacetyl-[acp] + CoA + CO2 (R10707, EC 2.3.1.180). Catalysed by 3-oxoacyl-[acyl-carrier-protein] synthase III: CLK_0132, fabH (CLK_3077).

Reaction sequence 17 (genes listed for only part of it)
(1) Pyruvate + Thiamin diphosphate => 2-(alpha-Hydroxyethyl)thiamine diphosphate. Reaction R00014. No gene is listed for this step.
(2) 2-(alpha-Hydroxyethyl)thiamine diphosphate + Enzyme N6-(lipoyl)lysine => [Dihydrolipoyllysine-residue acetyltransferase] S-acetyldihydrolipoyllysine + Thiamin diphosphate. Reaction R03270. No gene is listed for this step.
(3) [Dihydrolipoyllysine-residue acetyltransferase] S-acetyldihydrolipoyllysine => Acetyl-CoA + Enzyme N6-(dihydrolipoyl)lysine. Acetyl-CoA + Enzyme N6-(dihydrolipoyl)lysine <=> CoA + [Dihydrolipoyllysine-residue acetyltransferase] S-acetyldihydrolipoyllysine (R02569, EC 2.3.1.12). Catalysed by pyruvate dehydrogenase E2 component (dihydrolipoyllysine-residue acetyltransferase): acoC (CLK_1097).
  Alternative to steps 1-3: Pyruvate <=> Acetyl-CoA. Pyruvate + CoA + NAD+ <=> Acetyl-CoA + CO2 + NADH + H+ (R00209, EC 1.2.1.104). Catalysed by dihydrolipoyl dehydrogenase: lpdA, acoL; pyruvate dehydrogenase E2 component (dihydrolipoyllysine-residue acetyltransferase): acoC. Alternatively: 2 Reduced ferredoxin + Acetyl-CoA + CO2 + 2 H+ <=> 2 Oxidized ferredoxin + Pyruvate + CoA (R01196, EC 1.2.7.1, 1.2.7.11). Catalysed by 2-oxoglutarate/2-oxoacid ferredoxin oxidoreductase subunit alpha: CLK_2866; 2-oxoglutarate/2-oxoacid ferredoxin oxidoreductase subunit beta: CLK_2865; pyruvate-ferredoxin/flavodoxin oxidoreductase: CLK_0631, CLK_2145. Alternatively: Pyruvate + CoA + Oxidized flavodoxin <=> Acetyl-CoA + CO2 + Reduced flavodoxin (R10866, EC 1.2.8.1). Catalysed by pyruvate-ferredoxin/flavodoxin oxidoreductase: CLK_0631, CLK_2145.
(4) Enzyme N6-(dihydrolipoyl)lysine <=> Enzyme N6-(lipoyl)lysine. Enzyme N6-(dihydrolipoyl)lysine + NAD+ <=> Enzyme N6-(lipoyl)lysine + NADH + H+ (R07618, EC 1.8.1.4). Catalysed by dihydrolipoyl dehydrogenase: lpdA, acoL.

Reaction sequence 18
(1) GMP <=> Guanosine. GMP + H2O <=> Guanosine + Orthophosphate (R01227, EC 3.1.3.5). Catalysed by 5'/3'-nucleotidase: surE.
(2) Guanosine <=> Guanine. Guanosine + Orthophosphate <=> Guanine + alpha-D-Ribose 1-phosphate (R02147, EC 2.4.2.1). Catalysed by purine-nucleoside phosphorylase: punA; purine-nucleoside/S-methyl-5'-thioadenosine phosphorylase / adenosine deaminase: CLK_1912; purine/pyrimidine-nucleoside phosphorylase: CLK_2579.
(3) Guanine <=> Xanthine. Guanine + H2O <=> Xanthine + Ammonia (R01676, EC 3.5.4.3). Catalysed by guanine deaminase: guaD (CLK_0730).
(4) Xanthine <=> Urate. Reaction R02103 (CLK_0727, CLK_0728, CLK_0729), as in step 7 of reaction sequence 8.

Reaction sequence 19
(1) 5-(2-Hydroxyethyl)-4-methylthiazole <=> 4-Methyl-5-(2-phosphooxyethyl)thiazole. ATP + 5-(2-Hydroxyethyl)-4-methylthiazole <=> ADP + 4-Methyl-5-(2-phosphooxyethyl)thiazole (R04448, EC 2.7.1.50). Catalysed by hydroxyethylthiazole kinase: CLK_1695, thiM (CLK_3653).

Name of this pathway: Metabolic pathways - Clostridium botulinum A3 Loch Maree
KEGG pathway cbl01100
Class: Pathway map
